Path2Models BMID000000141098: Cyanoamino acid metabolism
Organism: Staphylococcus aureus (strain NCTC 8325)
5 reactions and 4 genes.
The model assigns no subsystems; reactions are grouped by the KEGG pathway of their KEGG reaction, so a group may be only a fragment of its pathway. Arrows are two-way because the pipeline did not curate directions.

reaction | equation | compartment | EC | gene rule | PMID
MNXR2619_i: 5,10-Methylenetetrahydrofolate:glycine hydroxymethyltransferase | (6R)-5,10-methylenetetrahydrofolate + H2O + glycine ⇌ L-serine + (6S)-5,6,7,8-tetrahydrofolate | intracellular | 2.1.2.1 | glyA [SAOUHSC_02354] or gcvT [SAOUHSC_01634] | -
MNXR41383_i: (5-Glutamyl)-peptide:amino-acid 5-glutamyltransferase | H2O + gamma-Glutamyl-beta-cyanoalanine ⇌ H(+) + 3-cyano-L-alaninate + L-glutamate | intracellular | 2.3.2.2 | SAOUHSC_00171 | -
MNXR59575_i: gamma-Glutamyl-beta-aminopropiononitrile amidohydrolase | H2O + gamma-glutamyl-beta-aminopropiononitrile ⇌ β-aminopropionitrile + L-glutamate | intracellular | 2.3.2.2 | SAOUHSC_00171 | -
MNXR842_i: L-Asparagine amidohydrolase | NH4(+) + L-aspartate(1-) ⇌ L-asparagine zwitterion + H2O | intracellular | 3.5.1.1, 3.5.1.38, 3.5.5.4 | SAOUHSC_01497 | -
MNXR844_i: L-aspartate:ammonia ligase (AMP-forming) | H(+) + diphosphate(3-) + AMP + L-asparagine zwitterion ⇌ NH4(+) + ATP + L-aspartate(1-) | intracellular | 6.3.1.1, 6.3.5.4 | SAOUHSC_01497 | -